E_coli_IAI1 (behzadk/ParaGEM): Cofactor and Prosthetic Group Biosynthesis
Organism: an organism or community that the file does not name
186 reactions and 184 genes.
The model file names no subsystems; reactions are grouped by the subsystem or pathway that their identifiers have in BiGG, VMH, KEGG or MetaCyc, so a group may be only a fragment of its pathway.

reaction | equation | compartment | EC | gene rule | PMID
ADCS: 4-amino-4-deoxychorismate synthase | Chorismate + L-Glutamine → 4-amino-4-deoxychorismate + L-Glutamate | cytosol | 2.6.1.85 | CAQ98735_1 and CAR00300_1 | -
ADCL: 4-aminobenzoate synthase | 4-amino-4-deoxychorismate → 4-Aminobenzoate + H+ + Pyruvate | cytosol | 4.1.3.38 | CAQ97995_1 or CAQ97996_1 | -
DHPS2: Dihydropteroate synthase | 4-Aminobenzoate + 6-hydroxymethyl-dihydropterin pyrophosphate → Dihydropteroate + Diphosphate | cytosol | 2.5.1.15 | CAR00139_1 | -
DHFS: Dihydrofolate synthase | ATP + Dihydropteroate + L-Glutamate → ADP + 7,8-Dihydrofolate + H+ + Phosphate | cytosol | 6.3.2.17 | CAQ99234_1 | -
DHFR: Dihydrofolate reductase | 7,8-Dihydrofolate + H+ + Nicotinamide adenine dinucleotide phosphate - reduced ⇌ Nicotinamide adenine dinucleotide phosphate + 5,6,7,8-Tetrahydrofolate | cytosol | 1.5.1.3 | CAQ96940_1 or CAQ98513_1 | -
DXPS: 1-deoxy-D-xylulose 5-phosphate synthase | Glyceraldehyde 3-phosphate + H+ + Pyruvate → CO2 + 1-deoxy-D-xylulose 5-phosphate | cytosol | 2.2.1.7 | CAQ97292_1 | -
DXPRIi: 1-deoxy-D-xylulose reductoisomerase | 1-deoxy-D-xylulose 5-phosphate + H+ + Nicotinamide adenine dinucleotide phosphate - reduced → 2-C-methyl-D-erythritol 4-phosphate + Nicotinamide adenine dinucleotide phosphate | cytosol | 1.1.1.267 | CAQ97059_1 | -
MEPCT: 2-C-methyl-D-erythritol 4-phosphate cytidylyltransferase | 2-C-methyl-D-erythritol 4-phosphate + CTP + H+ → 4-(cytidine 5'-diphospho)-2-C-methyl-D-erythritol + Diphosphate | cytosol | 2.7.7.60 | CAQ99671_1 | -
CDPMEK: 4-(cytidine 5'-diphospho)-2-C-methyl-D-erythritol kinase | 4-(cytidine 5'-diphospho)-2-C-methyl-D-erythritol + ATP → 2-phospho-4-(cytidine 5'-diphospho)-2-C-methyl-D-erythritol + ADP + H+ | cytosol | 2.7.1.148 | CAQ98088_1 | -
MECDPS: 2-C-methyl-D-erythritol 2,4-cyclodiphosphate synthase | 2-phospho-4-(cytidine 5'-diphospho)-2-C-methyl-D-erythritol → 2-C-methyl-D-erythritol 2,4-cyclodiphosphate + CMP | cytosol | 4.6.1.12 | CAQ99670_1 | -
MECDPDH2: 2C-methyl-D-erythritol 2,4 cyclodiphosphate dehydratase | 2-C-methyl-D-erythritol 2,4-cyclodiphosphate + Nicotinamide adenine dinucleotide - reduced → 1-hydroxy-2-methyl-2-(E)-butenyl 4-diphosphate + H2O + Nicotinamide adenine dinucleotide | cytosol | - | CAQ99338_1 or CAQ99407_1 | -
DMPPS: 1-hydroxy-2-methyl-2-(E)-butenyl 4-diphosphate reductase (dmpp) | H+ + 1-hydroxy-2-methyl-2-(E)-butenyl 4-diphosphate + Nicotinamide adenine dinucleotide - reduced → Dimethylallyl diphosphate + H2O + Nicotinamide adenine dinucleotide | cytosol | 1.17.1.2 | CAQ96920_1 or CAQ97816_1 | -
DMATT: Dimethylallyltranstransferase | Dimethylallyl diphosphate + Isopentenyl diphosphate → Geranyl diphosphate + Diphosphate | cytosol | 2.5.1.1 | CAQ97293_1 | -
GRTT: Geranyltranstransferase | Geranyl diphosphate + Isopentenyl diphosphate → Farnesyl diphosphate + Diphosphate | cytosol | 2.5.1.10 | CAQ97293_1 | -
OCTDPS: Octaprenyl pyrophosphate synthase | Farnesyl diphosphate + 5 Isopentenyl diphosphate → All-trans-Octaprenyl diphosphate + 5 Diphosphate | cytosol | 2.5.1.90 | CAR00149_1 | -
DHNAOT: 1,4-dihydroxy-2-naphthoate octaprenyltransferase | 1,4-Dihydroxy-2-naphthoate + All-trans-Octaprenyl diphosphate → 2-Demethylmenaquinone 8 + CO2 + H+ + Diphosphate | cytosol | - | CAR00906_1 | -
AMMQT8_2: S-adenosylmethione:2-demethylmenaquinone methyltransferase | 2-Demethylmenaquinone 8 + S-Adenosyl-L-methionine → S-Adenosyl-L-homocysteine + H+ + Menaquinone 8 | cytosol | - | CAQ98836_1 or CAR00809_1 or CAR00905_1 | -
ASPO4: L-aspartate oxidase | L-Aspartate + Menaquinone 8 → H+ + Iminoaspartate + Menaquinol 8 | cytosol | - | CAQ99524_1 | -
QULNS: Quinolinate synthase | Dihydroxyacetone phosphate + Iminoaspartate → 2 H2O + Phosphate + Quinolinate | cytosol | 2.5.1.72 | CAQ97585_1 | -
NNDPR: Nicotinate-nucleotide diphosphorylase (carboxylating) | 2 H+ + 5-Phospho-alpha-D-ribose 1-diphosphate + Quinolinate → CO2 + Nicotinate D-ribonucleotide + Diphosphate | cytosol | 2.4.2.19 | CAQ96995_1 | -
DHNAOT4: 1,4-dihydroxy-2-naphthoate octaprenyltransferase | 1,4-Dihydroxy-2-naphthoate + H+ + All-trans-Octaprenyl diphosphate → 2-Demethylmenaquinol 8 + CO2 + Diphosphate | cytosol | 2.5.1.74 | CAR00906_1 | -
AMMQLT8: S-adenosylmethione:2-demthylmenaquinole methyltransferase (menaquinone 8) | 2-Demethylmenaquinol 8 + S-Adenosyl-L-methionine → S-Adenosyl-L-homocysteine + H+ + Menaquinol 8 | cytosol | 2.1.1.163 | CAQ97093_1 or CAR00809_1 | -
HBZOPT: Hydroxybenzoate octaprenyltransferase | 4-Hydroxybenzoate + All-trans-Octaprenyl diphosphate → 3-Octaprenyl-4-hydroxybenzoate + Diphosphate | cytosol | 2.5.1.39 | CAR01019_1 | -
OPHBDC: Octaprenyl-hydroxybenzoate decarboxylase | 3-Octaprenyl-4-hydroxybenzoate + H+ → 2-Octaprenylphenol + CO2 | cytosol | 4.1.1.98 | CAQ99230_1 or CAQ99661_1 or CAQ99662_1 or CAR00817_1 or (CAQ99230_1 and CAR00817_1) | -
OPHHX: 2-Octaprenylphenol hydroxylase | 2-Octaprenylphenol + 0.5 O2 → 2-Octaprenyl-6-hydroxyphenol | cytosol | - | CAR00811_1 | -
UDCPDPS: Undecaprenyl diphosphate synthase | Farnesyl diphosphate + 8 Isopentenyl diphosphate → 8 Diphosphate + Undecaprenyl diphosphate | cytosol | 2.5.1, 2.5.1.31, 2.5.1. | CAQ97060_1 | -
IPDDI: Isopentenyl-diphosphate D-isomerase | Isopentenyl diphosphate ⇌ Dimethylallyl diphosphate | cytosol | 5.3.3.2 | CAQ99217_1 or CAQ99823_1 | -
IPDPS: 1-hydroxy-2-methyl-2-(E)-butenyl 4-diphosphate reductase (ipdp) | H+ + 1-hydroxy-2-methyl-2-(E)-butenyl 4-diphosphate + Nicotinamide adenine dinucleotide - reduced → H2O + Isopentenyl diphosphate + Nicotinamide adenine dinucleotide | cytosol | 1.17.1.2 | CAQ96920_1 or CAQ97816_1 | -
MECDPDH5: 2C-methyl-D-erythritol 2,4 cyclodiphosphate dehydratase | 2-C-methyl-D-erythritol 2,4-cyclodiphosphate + 2 Flavodoxin reduced + H+ → 2 Flavodoxin semi oxidized + 1-hydroxy-2-methyl-2-(E)-butenyl 4-diphosphate + H2O | cytosol | - | (CAQ97531_1 and CAQ99407_1) or (CAQ99407_1 and CAQ99829_1) | -
PDX5PS: Pyridoxine 5'-phosphate synthase | 1-deoxy-D-xylulose 5-phosphate + Nicotinamide adenine dinucleotide + O-Phospho-4-hydroxy-L-threonine → CO2 + H+ + 2 H2O + Nicotinamide adenine dinucleotide - reduced + Pyridoxine 5'-phosphate + Phosphate | cytosol | - | CAQ96944_1 and CAQ99513_1 | -
PDX5POi: Pyridoxine 5'-phosphate oxidase | O2 + Pyridoxine 5'-phosphate → Hydrogen peroxide + Pyridoxal 5'-phosphate | cytosol | 1.4.3.5 | CAQ98547_1 or CAR01142_1 | -
ALATA_D2: D-alanine transaminase | D-Alanine + Pyridoxal 5'-phosphate → Pyridoxamine 5'-phosphate + Pyruvate | cytosol | - | CAQ97774_1 or CAQ99443_1 | -
HYPOE: Hypothetical enyme | H2O + Pyridoxamine 5'-phosphate → Phosphate + Pyridoxamine | cytosol | 3.1.3.74 | CAQ97521_1 | -
PYDAMK: Pyridoxamine kinase | ATP + Pyridoxamine → ADP + H+ + Pyridoxamine 5'-phosphate | cytosol | 2.7.1.35 | CAQ99316_1 | -
PYAM5PO: Pyridoxamine 5'-phosphate oxidase | H2O + O2 + Pyridoxamine 5'-phosphate → Hydrogen peroxide + Ammonium + Pyridoxal 5'-phosphate | cytosol | 1.4.3.5 | CAQ98547_1 or CAR01142_1 | -
ALATA_L2: Alanine transaminase | L-Alanine + Pyridoxal 5'-phosphate → Pyridoxamine 5'-phosphate + Pyruvate | cytosol | - | CAQ97774_1 or CAQ99443_1 | -
PYDXPP: Pyridoxal 5-phosphate phosphatase | H2O + Pyridoxal 5'-phosphate → Phosphate + Pyridoxal | cytosol | 3.1.3.74 | CAQ97322_1 or CAQ97521_1 or CAQ97601_1 or CAR00802_1 | -
PYDXK: Pyridoxal kinase | ATP + Pyridoxal → ADP + H+ + Pyridoxal 5'-phosphate | cytosol | 2.7.1.35 | CAQ98545_1 or CAQ99316_1 | -
PDXPP: Pyridoxine 5-phosphate phosphatase | H2O + Pyridoxine 5'-phosphate → Phosphate + Pyridoxine | cytosol | 3.1.3.74 | CAQ97521_1 or CAQ97601_1 | -
PYDXNK: Pyridoxine kinase | ATP + Pyridoxine → ADP + H+ + Pyridoxine 5'-phosphate | cytosol | 2.7.1.35 | CAQ99316_1 | -
PDX5PO2: Pyridoxine 5'-phosphate oxidase (anaerboic | Nicotinamide adenine dinucleotide + Pyridoxine 5'-phosphate → H+ + Nicotinamide adenine dinucleotide - reduced + Pyridoxal 5'-phosphate | cytosol | - | - | -
THZPSN: Thiazole phosphate synthesis | ATP + L-Cysteine + 1-deoxy-D-xylulose 5-phosphate + L-Tyrosine → 4-Methyl-5-(2-phosphoethyl)-thiazole + L-Alanine + AMP + CO2 + H+ + H2O + Diphosphate + 4-Hydroxy-benzyl alcohol | cytosol | - | (CAQ97295_1 and CAQ99421_1 and CAR00963_1 and CAR00964_1 and CAR00965_1 and CAR00966_1) or (CAQ99322_1 and CAQ99592_1 and CAQ99593_1 and CAQ99594_1 and CAQ99595_1 and CAR00066_1) | -
TMPPP: Thiamine-phosphate diphosphorylase | 2-Methyl-4-amino-5-hydroxymethylpyrimidine diphosphate + 4-Methyl-5-(2-phosphoethyl)-thiazole + H+ → Diphosphate + Thiamin monophosphate | cytosol | 2.5.1.3 | CAR00967_1 | -
TMPK: Thiamine-phosphate kinase | ATP + Thiamin monophosphate → ADP + Thiamine diphosphate | cytosol | 2.7.4.16 | CAQ97289_1 or CAQ97295_1 | -
OXGDC2: 2-oxoglutarate decarboxylase | 2-Oxoglutarate + H+ + Thiamine diphosphate → CO2 + Succinate semialdehyde-thiamin diphosphate anion | cytosol | 4.1.1.71 | CAQ99184_1 | -
SHCHCS2: 2-succinyl-6-hydroxy-2,4-cyclohexadiene 1-carboxylate synthase | Isochorismate + Succinate semialdehyde-thiamin diphosphate anion → 2-Succinyl-6-hydroxy-2,4-cyclohexadiene-1-carboxylate + Pyruvate + Thiamine diphosphate | cytosol | - | CAQ99184_1 | -
SUCBZS: O-succinylbenzoate-CoA synthase | 2-Succinyl-6-hydroxy-2,4-cyclohexadiene-1-carboxylate → H2O + O-Succinylbenzoate | cytosol | 4.2.1.113 | CAQ99181_1 | -
SUCBZL: O-succinylbenzoate-CoA ligase | ATP + Coenzyme A + O-Succinylbenzoate → AMP + Diphosphate + O-Succinylbenzoyl-CoA | cytosol | 6.2.1.26 | CAQ99180_1 | -
DHNCOAS: 1,4-dihydroxy-2-napthoyl-CoA synthase | H+ + O-Succinylbenzoyl-CoA → 1,4-dihydroxy-2-napthoyl-CoA + H2O | cytosol | - | CAQ99182_1 | -
DHNCOAT: 1,4-dihydroxy-2-napthoyl-CoA thioesterase | 1,4-dihydroxy-2-napthoyl-CoA + H2O → Coenzyme A + 1,4-Dihydroxy-2-naphthoate + H+ | cytosol | - | CAQ97578_1 | -
NPHS: Naphthoate synthase | O-Succinylbenzoyl-CoA → Coenzyme A + 1,4-Dihydroxy-2-naphthoate | cytosol | 4.1.3.36 | CAQ97229_1 or CAQ99182_1 | -
TDP: Thiamin pyrophosphatase | H2O + Thiamine diphosphate → H+ + Phosphate + Thiamin monophosphate | cytosol | 3.6.1.15 | CAQ98034_1 | -
THZPSN3: Thiazole phosphate synthesis | ATP + Dehydroglycine + 1-deoxy-D-xylulose 5-phosphate + H+ + IscS with bound sulfur + Nicotinamide adenine dinucleotide phosphate - reduced → 4-Methyl-5-(2-phosphoethyl)-thiazole + AMP + CO2 + 2 H2O + IscS sulfur acceptor protein + Nicotinamide adenine dinucleotide phosphate + Diphosphate | cytosol | - | CAQ97295_1 and CAQ99421_1 and CAR00963_1 and CAR00965_1 and CAR00966_1 | -
ICYSDS: ISC Cysteine desulfuration | L-Cysteine + IscS sulfur acceptor protein → L-Alanine + IscS with bound sulfur | cytosol | - | CAQ99421_1 | -
I2FE2SR: ISC [2Fe-2S] regeneration | [2Fe-1S] desulfurated iron-sulfur cluster + IscS with bound sulfur + IscU scaffold protein → 4 H+ + IscS sulfur acceptor protein + IscU with bound [2Fe-2S] cluster | cytosol | - | CAQ99420_1 and CAQ99421_1 | -
I2FE2SS2: ISC [2Fe-2S] Synthesis II | Flavin adenine dinucleotide reduced + 2 Fe2+ + 2 IscS with bound sulfur + IscU with bound [2Fe-2S] cluster → Flavin adenine dinucleotide oxidized + 6 H+ + 2 IscS sulfur acceptor protein + IscU with two bound [2Fe-2S] clusters | cytosol | - | CAQ99420_1 and CAQ99421_1 and CAR00776_1 | -
I4FE4SR: ISC [4Fe-4S] Reduction | Flavin adenine dinucleotide reduced + 2 H+ + IscU with two bound [2Fe-2S] clusters → Flavin adenine dinucleotide oxidized + IscU with bound [4Fe-4S] cluster | cytosol | - | CAQ99420_1 | -
I4FE4ST: ISC [4Fe-4S] Transfer | 4 H+ + IscU with bound [4Fe-4S] cluster → [4Fe-4S] iron-sulfur cluster + IscU scaffold protein | cytosol | - | CAQ99419_1 and CAQ99420_1 | -
FESD1s: Iron-sulfur cluster damage (peroxide, spontaneous) | 2 [4Fe-4S] iron-sulfur cluster + 2 H+ + Hydrogen peroxide → 2 [3Fe-4S] damaged iron-sulfur cluster + 2 Fe3+ + 2 H2O | cytosol | - | none (spontaneous) | -
FESR: Iron-sulfur cluster repair | [3Fe-4S] damaged iron-sulfur cluster + Fe2+ → [4Fe-4S] iron-sulfur cluster | cytosol | - | CAR01185_1 | -
FESD2s: Iron-sulfur cluster damage (nitrous oxide, spontaneous) | 2 [4Fe-4S] iron-sulfur cluster + 2 H+ + 2 Nitric oxide → 2 [3Fe-4S] damaged iron-sulfur cluster + 2 Fe3+ + H2O + Nitrous oxide | cytosol | - | none (spontaneous) | -
FE3Ri: Fe(III) reduction | Flavin adenine dinucleotide reduced + 2 Fe3+ → Flavin adenine dinucleotide oxidized + 2 Fe2+ + 2 H+ | cytosol | - | CAR00818_1 | -
FCLT: Ferrochelatase | Fe2+ + Protoporphyrin → 2 H+ + Protoheme | cytosol | 4.99.1.1 | CAQ97350_1 | -
S2FE2SS2: SUF [2Fe-2S] Synthesis II | ATP + Flavin adenine dinucleotide reduced + 2 Fe2+ + H2O + SufBCD with bound [2Fe-2S] cluster + 2 SufSE with bound sulfur → ADP + Flavin adenine dinucleotide oxidized + 7 H+ + Phosphate + SufBCD with two bound [2Fe-2S] clusters + 2 SufSE sulfur acceptor complex | cytosol | - | CAQ98588_1 and CAQ98589_1 and CAQ98590_1 and CAQ98591_1 and CAQ98592_1 and CAR00776_1 | -
S4FE4SR: SUF [4Fe-4S] Reduction | Flavin adenine dinucleotide reduced + 2 H+ + SufBCD with two bound [2Fe-2S] clusters → Flavin adenine dinucleotide oxidized + SufBCD with bound [4Fe-4S] cluster | cytosol | - | CAQ98590_1 and CAQ98591_1 and CAQ98592_1 | -
S4FE4ST: SUF [4Fe-4S] Transfer | 4 H+ + SufBCD with bound [4Fe-4S] cluster → [4Fe-4S] iron-sulfur cluster + SufBCD scaffold complex | cytosol | - | CAQ98590_1 and CAQ98591_1 and CAQ98592_1 and CAQ98593_1 | -
LIPOS: Lipoate synthase | [4Fe-4S] iron-sulfur cluster + 2 S-Adenosyl-L-methionine + H+ + Nicotinamide adenine dinucleotide + Octanoate (protein bound) → [2Fe-2S] iron-sulfur cluster + 2 5'-Deoxyadenosine + 2 Fe2+ + Lipoate (protein bound) + 2 L-Methionine + Nicotinamide adenine dinucleotide - reduced | cytosol | - | CAQ97481_1 | -
BTS5: Biotin synthase | [2Fe-2S] iron-sulfur cluster + S-Adenosyl-L-methionine + Dethiobiotin → [2Fe-1S] desulfurated iron-sulfur cluster + Biotin + 5'-Deoxyadenosine + H+ + L-Methionine | cytosol | - | CAQ97675_1 | -
S2FE2SR: SUF [2Fe-2S] regeneration | [2Fe-1S] desulfurated iron-sulfur cluster + ATP + H2O + SufBCD scaffold complex + SufSE with bound sulfur → ADP + 5 H+ + Phosphate + SufBCD with bound [2Fe-2S] cluster + SufSE sulfur acceptor complex | cytosol | - | CAQ98588_1 and CAQ98589_1 and CAQ98590_1 and CAQ98591_1 and CAQ98592_1 | -
S2FE2ST: SUF [2Fe-2S] Transfer | 4 H+ + SufBCD with bound [2Fe-2S] cluster → [2Fe-2S] iron-sulfur cluster + SufBCD scaffold complex | cytosol | - | CAQ98590_1 and CAQ98591_1 and CAQ98592_1 and CAQ98593_1 | -
SCYSDS: SUF Cysteine desulfuration | L-Cysteine + SufSE sulfur acceptor complex → L-Alanine + SufSE with bound sulfur | cytosol | - | CAQ98588_1 and CAQ98589_1 | -
BTS3r: Biotin synthase | Dethiobiotin + 2 Sulfur ⇌ Biotin + Hydrogen sulfide | cytosol | 2.8.1.6 | - | -
5DOAN: 5'-deoxyadenosine nuclosidase | 5'-Deoxyadenosine + H2O → 5'-deoxyribose + Adenine | cytosol | - | CAQ97046_1 | -
SHCHF: Sirohydrochlorin ferrochelatase | Fe2+ + Sirohydrochlorin → 3 H+ + Siroheme | cytosol | 4.99.1.4 | CAR00308_1 | -
I2FE2ST: ISC [2Fe-2S] Transfer | 4 H+ + IscU with bound [2Fe-2S] cluster → [2Fe-2S] iron-sulfur cluster + IscU scaffold protein | cytosol | - | CAQ99419_1 and CAQ99420_1 | -
MOADSUx: MoaD sulfuration (nadh, assumed) | IscS with bound sulfur + MoaD Protein with bound AMP + Nicotinamide adenine dinucleotide - reduced → AMP + IscS sulfur acceptor protein + MoaD Protein with thiocarboxylate + Nicotinamide adenine dinucleotide | cytosol | - | CAQ97684_1 and CAQ99421_1 | -
MPTS: Molybdopterin synthase | Cyclic pyranopterin monophosphate + Cu2+ + 2 MoaD Protein with thiocarboxylate → 5 H+ + 2 MoaD Protein with carboxylate + Molybdopterin | cytosol | - | CAQ97684_1 and CAQ97685_1 | -
MPTSS: Molybdopterin synthase sulfurylase | ATP + H+ + MoaD Protein with carboxylate → MoaD Protein with bound AMP + Diphosphate | cytosol | - | CAQ97730_1 | -
MPTAT: Molybdopterin adenylyltransferase | ATP + H+ + Molybdopterin → Adenylated molybdopterin + Diphosphate | cytosol | 2.7.7.75 | CAQ96901_1 or CAQ97682_1 | -
BMOCOS: Bis-molybdenum cofactor synthase | Molybdenum cofactor + Adenylated molybdopterin → AMP + Bis-molybdenum cofactor + Cu2+ | cytosol | - | CAQ97731_1 | -
BMOGDS1: Bis-molybdopterin guanine dinucleotide synthase (single GDP) | Bis-molybdenum cofactor + GTP + H+ → Bis-molybdopterin mono-guanine dinucleotide + Diphosphate | cytosol | - | CAR00827_1 or (CAR00826_1 and CAR00827_1) | -
BMOGDS2: Bis-molybdopterin guanine dinucleotide synthase | Bis-molybdopterin mono-guanine dinucleotide + GTP + H+ → Bis-molybdopterin guanine dinucleotide + Diphosphate | cytosol | - | CAR00827_1 or (CAR00826_1 and CAR00827_1) | -
MOCOS: Molybdenum cofactor synthase | 2 H+ + Molybdate + Adenylated molybdopterin → AMP + Cu2+ + H2O + Molybdenum cofactor | cytosol | - | CAQ97731_1 | -
GLUCYS: Gamma-glutamylcysteine synthetase | ATP + L-Cysteine + L-Glutamate → ADP + Gamma-L-Glutamyl-L-cysteine + H+ + Phosphate | cytosol | 6.3.2.2 | CAQ99609_1 | -
GTHS: Glutathione synthetase | ATP + Gamma-L-Glutamyl-L-cysteine + Glycine → ADP + Reduced glutathione + H+ + Phosphate | cytosol | 6.3.2.3 | CAQ99895_1 | -
FALGTHLs: Formaldehyde glutathione ligase (spontaneous) | Formaldehyde + Reduced glutathione ⇌ Hydroxymethylglutathione | cytosol | 4.4.1.22 | none (spontaneous) | -
FALDH2: Formaldehyde dehydrogenase | Hydroxymethylglutathione + Nicotinamide adenine dinucleotide ⇌ S-Formylglutathione + H+ + Nicotinamide adenine dinucleotide - reduced | cytosol | 1.1.1, 1.1.1.284 | CAQ97231_1 | -
SFGTHi: S-Formylglutathione hydralase | S-Formylglutathione + H2O → Formate + Reduced glutathione + H+ | cytosol | 3.1.2.12 | CAQ97230_1 or CAQ99078_1 | -
GTHOr: Glutathione oxidoreductase | Oxidized glutathione + H+ + Nicotinamide adenine dinucleotide phosphate - reduced ⇌ 2 Reduced glutathione + Nicotinamide adenine dinucleotide phosphate | cytosol | 1.8.1.7 | CAR00443_1 | -
GLUTRS: Glutamyl-tRNA synthetase | ATP + L-Glutamate + TRNA (Glu) → AMP + L-Glutamyl-tRNA(Glu) + Diphosphate | cytosol | 6.1.1.24 | CAQ97031_1 or CAQ99304_1 | -
GLUTRR: Glutamyl-tRNA reductase | L-Glutamyl-tRNA(Glu) + H+ + Nicotinamide adenine dinucleotide phosphate - reduced → L-Glutamate 1-semialdehyde + Nicotinamide adenine dinucleotide phosphate + TRNA (Glu) | cytosol | 1.2.1.70 | CAQ98090_1 | -
G1SAT: Glutamate-1-semialdehyde aminotransferase | L-Glutamate 1-semialdehyde ⇌ 5-Amino-4-oxopentanoate | cytosol | 5.4.3.8 | CAQ97041_1 | -
PPBNGS: Porphobilinogen synthase | 2 5-Amino-4-oxopentanoate → H+ + 2 H2O + Porphobilinogen | cytosol | 4.2.1.24 | CAQ97241_1 | -
HMBS: Hydroxymethylbilane synthase | H2O + 4 Porphobilinogen → Hydroxymethylbilane + 4 Ammonium | cytosol | 4.3.1.8 | CAR00774_1 | -
UPP3S: Uroporphyrinogen-III synthase | Hydroxymethylbilane → H2O + Uroporphyrinogen III | cytosol | 4.2.1.75 | CAR00773_1 | -
UPP3MT: Uroporphyrinogen methyltransferase | 2 S-Adenosyl-L-methionine + Uroporphyrinogen III → 2 S-Adenosyl-L-homocysteine + Dihydrosirohydrochlorin + H+ | cytosol | 2.1.1.107 | CAR00308_1 or CAR00772_1 | -
SHCHD2: Sirohydrochlorin dehydrogenase (NAD) | Dihydrosirohydrochlorin + Nicotinamide adenine dinucleotide → H+ + Nicotinamide adenine dinucleotide - reduced + Sirohydrochlorin | cytosol | 1.3.1.76 | CAR00308_1 | -
UPPDC1: Uroporphyrinogen decarboxylase (uroporphyrinogen III) | 4 H+ + Uroporphyrinogen III → 4 CO2 + Coproporphyrinogen III | cytosol | 4.1.1.37 | CAR00971_1 | -
CPPPGO: Coproporphyrinogen oxidase (O2 required) | Coproporphyrinogen III + 2 H+ + O2 → 2 CO2 + 2 H2O + Protoporphyrinogen IX | cytosol | 1.3.3.3 | CAQ99333_1 | -
PPPGO: Protoporphyrinogen oxidase (aerobic) | 1.5 O2 + Protoporphyrinogen IX → 3 H2O + Protoporphyrin | cytosol | 1.3.3.4 | CAQ98092_1 or CAR00824_1 | -
PPPGO3: Protoporphyrinogen oxidase (anaerobic) | 3 Fumarate + Protoporphyrinogen IX → Protoporphyrin + 3 Succinate | cytosol | 1.3.3.4 | CAR00824_1 | -
CPPPGO2: Oxygen Independent coproporphyrinogen-III oxidase | 2 S-Adenosyl-L-methionine + Coproporphyrinogen III → 2 CO2 + 2 5'-Deoxyadenosine + 2 L-Methionine + Protoporphyrinogen IX | cytosol | 1.3.99.22 | CAQ99903_1 or CAR00837_1 | -
OHPBAT: O-Phospho-4-hydroxy-L-threonine:2-oxoglutarate aminotransferase | L-Glutamate + 2-Oxo-3-hydroxy-4-phosphobutanoate ⇌ 2-Oxoglutarate + O-Phospho-4-hydroxy-L-threonine | cytosol | 2.6.1.52 | CAQ97811_1 | -
SEPHCHCS: 2-succinyl-5-enolpyruvyl-6-hydroxy-3-cyclohexene-1-carboxylate synthase | 2-Oxoglutarate + H+ + Isochorismate → 2-succinyl-5-enolpyruvyl-6-hydroxy-3-cyclohexene-1-carboxylate + CO2 | cytosol | 2.2.1.9 | CAQ99184_1 | -
SHCHCS3: 2-succinyl-6-hydroxy-2,4-cyclohexadiene 1-carboxylate synthase | 2-succinyl-5-enolpyruvyl-6-hydroxy-3-cyclohexene-1-carboxylate → 2-Succinyl-6-hydroxy-2,4-cyclohexadiene-1-carboxylate + Pyruvate | cytosol | 4.2.99.20 | CAQ99183_1 | -
4HTHRS: 4-Hydroxy-L-threonine synthase | H2O + O-Phospho-4-hydroxy-L-threonine → 4-Hydroxy-L-threonine + Phosphate | cytosol | 4.2.3.1 | CAQ96895_1 | -
4HTHRK: 4-Hydroxy-L-threonine kinase | 4-Hydroxy-L-threonine + ATP → ADP + H+ + O-Phospho-4-hydroxy-L-threonine | cytosol | 2.7.1 | CAQ96894_1 | -
AMPMS: 4-amino-2-methyl-5-phosphomethylpyrimidine synthetase | 5-amino-1-(5-phospho-D-ribosyl)imidazole + H2O → 4-Amino-2-methyl-5-phosphomethylpyrimidine + 2 Formate + 4 H+ | cytosol | - | CAR00968_1 | -
PMPK: Phosphomethylpyrimidine kinase | 4-Amino-2-methyl-5-phosphomethylpyrimidine + ATP → 2-Methyl-4-amino-5-hydroxymethylpyrimidine diphosphate + ADP | cytosol | 2.7.4.7 | CAQ99023_1 | -
2MAHMP: 2-Methyl-4-amino-5-hydroxymethylpyrimidine diphosphatase | 2-Methyl-4-amino-5-hydroxymethylpyrimidine diphosphate + H2O → 4-Amino-2-methyl-5-phosphomethylpyrimidine + H+ + Phosphate | cytosol | - | CAQ97322_1 or CAQ98034_1 | -
AMPMS2: 4-amino-2-methyl-5-phosphomethylpyrimidine synthetase | 5-amino-1-(5-phospho-D-ribosyl)imidazole + H2O + Nicotinamide adenine dinucleotide → 4-Amino-2-methyl-5-phosphomethylpyrimidine + 2 Formate + 3 H+ + Nicotinamide adenine dinucleotide - reduced | cytosol | - | CAR00968_1 | -
ASP1DC: Aspartate 1-decarboxylase | L-Aspartate + H+ → Beta-Alanine + CO2 | cytosol | 4.1.1.15 | CAQ97018_1 | -
PANTS: Pantothenate synthase | Beta-Alanine + ATP + (R)-Pantoate → AMP + H+ + (R)-Pantothenate + Diphosphate | cytosol | 6.3.2.1 | CAQ97020_1 | -
PNTK: Pantothenate kinase | ATP + (R)-Pantothenate → D-4'-Phosphopantothenate + ADP + H+ | cytosol | 2.7.1.33 | CAR00952_1 | -
PPNCL2: Phosphopantothenate-cysteine ligase | D-4'-Phosphopantothenate + CTP + L-Cysteine → N-((R)-4-Phosphopantothenoyl)-L-cysteine + CMP + H+ + Diphosphate | cytosol | 6.3.2.5 | CAR00607_1 | -
PPCDC: Phosphopantothenoylcysteine decarboxylase | N-((R)-4-Phosphopantothenoyl)-L-cysteine + H+ → CO2 + Pantetheine 4'-phosphate | cytosol | 4.1.1.36 | CAR00607_1 | -
PTPATi: Pantetheine-phosphate adenylyltransferase | ATP + H+ + Pantetheine 4'-phosphate → Dephospho-CoA + Diphosphate | cytosol | 2.7.7.3 | CAR00601_1 | -
DPCOAK: Dephospho-CoA kinase | ATP + Dephospho-CoA → ADP + Coenzyme A + H+ | cytosol | 2.7.1.24 | CAQ96990_1 | -
ASPO3: L-aspartate oxidase | L-Aspartate + Ubiquinone-8 → H+ + Iminoaspartate + Ubiquinol-8 | cytosol | - | CAQ99524_1 | -
ASPO5: L-aspartate oxidase | L-Aspartate + Fumarate → H+ + Iminoaspartate + Succinate | cytosol | 1.5.99 | CAQ99524_1 | -
ASPO6: L-aspartate oxidase | L-Aspartate + O2 → H+ + Hydrogen peroxide + Iminoaspartate | cytosol | 1.4.3.16 | CAQ99524_1 | -
BTS2: Biotin synthase (ala-L producing) | L-Cysteine + Dethiobiotin → L-Alanine + Biotin + 2 H+ | cytosol | - | CAQ97675_1 | -
BTS4: Biotin synthase | S-Adenosyl-L-methionine + Dethiobiotin + Sulfur → Biotin + 5'-Deoxyadenosine + H+ + L-Methionine | cytosol | 2.8.1.6 | CAQ97675_1 | -
CBIAT: Cobinamide adenyltransferase | ATP + Cobinamide + H+ ⇌ Adenosyl cobinamide + Inorganic triphosphate | cytosol | 2.5.1.17 | CAQ98147_1 | -
CBLAT: Cob(I)alamin adenosyltransferase | ATP + Cob(I)alamin + H+ ⇌ Adenosylcobalamin + Inorganic triphosphate | cytosol | 2.5.1.17 | CAQ98147_1 | -
CBIAT_DELETE: Cobinamide adenyltransferase | ATP + Cobinamide + H2O → Adenosyl cobinamide + Phosphate + Diphosphate | cytosol | - | CAQ98147_1 | -
CBLAT_DELETE: Cob(I)alamin adenosyltransferase | ATP + Cob(I)alamin + H2O → Adenosylcobalamin + Phosphate + Diphosphate | cytosol | 2.5.1.17 | CAQ98147_1 | -
CHRPL: Chorismate pyruvate lyase | Chorismate → 4-Hydroxybenzoate + Pyruvate | cytosol | 4.1.3.40 | CAR01018_1 | -
CPMPS: Cyclic pyranopterin monophosphate synthase | GTP + H2O → Cyclic pyranopterin monophosphate + Diphosphate | cytosol | 4.1.99.18 | CAQ97681_1 and CAQ97683_1 | -
DB4PS: 3,4-Dihydroxy-2-butanone-4-phosphate synthase | D-Ribulose 5-phosphate → 3,4-dihydroxy-2-butanone 4-phosphate + Formate + H+ | cytosol | 4.1.99.12 | CAR00003_1 | -
RBFSa: Riboflavin synthase | 4-(1-D-Ribitylamino)-5-aminouracil + 3,4-dihydroxy-2-butanone 4-phosphate → 6,7-Dimethyl-8-(1-D-ribityl)lumazine + 2 H2O + Phosphate | cytosol | 2.5.1.78 | CAQ98571_1 | -
RBFSb: Riboflavin synthase | 2 6,7-Dimethyl-8-(1-D-ribityl)lumazine → 4-(1-D-Ribitylamino)-5-aminouracil + Riboflavin | cytosol | 2.5.1.9 | CAQ97287_1 | -
FLVR: Flavin reductase | H+ + Nicotinamide adenine dinucleotide phosphate - reduced + Riboflavin → Nicotinamide adenine dinucleotide phosphate + Reduced riboflavin | cytosol | 1.5.1.41 | CAR00818_1 or (CAQ99688_1 and CAQ99689_1) | -
FLVRx: Flavin reductase (NAD) | H+ + Nicotinamide adenine dinucleotide - reduced + Riboflavin → Nicotinamide adenine dinucleotide + Reduced riboflavin | cytosol | 1.5.1.41 | CAR00818_1 | -
RBFK: Riboflavin kinase | ATP + Riboflavin → ADP + FMN + H+ | cytosol | 2.7.1.26 | CAQ96916_1 | -
FMNAT: FMN adenylyltransferase | ATP + FMN + H+ → Flavin adenine dinucleotide oxidized + Diphosphate | cytosol | 2.7.7.2 | CAQ96916_1 | -
FMNRx: FMN reductase | FMN + H+ + Nicotinamide adenine dinucleotide - reduced → Reduced FMN + Nicotinamide adenine dinucleotide | cytosol | 1.5.1.42 | CAQ97842_1 or CAQ98559_1 or CAR00687_1 or CAR00818_1 | -
FMNRx2: FMN reductase | FMN + H+ + Nicotinamide adenine dinucleotide phosphate - reduced → Reduced FMN + Nicotinamide adenine dinucleotide phosphate | cytosol | 1.5.1.39 | CAQ97842_1 or CAR00687_1 or CAR00818_1 or (CAQ99688_1 and CAQ99689_1) | -
DHBSH_1: 2 3 dihydroxybenzoylserine hydrolase | 2,3-dihydroxybenzoylserine + H2O → 2,3-Dihydroxybenzoate + H+ + L-Serine | cytosol | - | - | -
DHBD: 2,3-dihydro-2,3-dihydroxybenzoate dehydrogenase | 2,3-Dihydro-2,3-dihydroxybenzoate + Nicotinamide adenine dinucleotide ⇌ 2,3-Dihydroxybenzoate + H+ + Nicotinamide adenine dinucleotide - reduced | cytosol | 1.3.1.28 | CAQ97450_1 | -
DHBS: 2,3-dihydroxybenzoate adenylate synthase | 2,3-Dihydroxybenzoate + ATP + H+ → (2,3-Dihydroxybenzoyl)adenylate + Diphosphate | cytosol | 2.7.7.58 | CAQ97448_1 | -
ENTCS: Enterochelin synthase | 3 (2,3-Dihydroxybenzoyl)adenylate + 3 L-seryl-AMP → 6 AMP + Enterochelin + 9 H+ | cytosol | - | CAQ97436_1 | -
ENTCS_1: Enterochelin synthase | 3 (2,3-Dihydroxybenzoyl)adenylate + 3 L-seryl-AMP → 6 AMP + Enterochelin + 6 H+ | cytosol | - | CAQ97436_1 | -
DHBSr: 2,3-dihydroxybenzoate adenylate synthase | 2,3-Dihydroxybenzoate + ATP → (2,3-Dihydroxybenzoyl)adenylate + Diphosphate | cytosol | 2.7.7.58 | CAQ97448_1 | -
SERASr: (L-seryl)adenylate synthase | ATP + H+ + L-Serine ⇌ Diphosphate + L-seryl-AMP | cytosol | - | CAQ97440_1 | -
DXYLK: 1-Deoxy-D-xylulose kinase | ATP + 1-deoxy-D-xylulose → ADP + 1-deoxy-D-xylulose 5-phosphate + H+ | cytosol | 2.7.1 | CAR00526_1 | -
E4PD: Erythrose 4-phosphate dehydrogenase | D-Erythrose 4-phosphate + H2O + Nicotinamide adenine dinucleotide ⇌ 4-Phospho-D-erythronate + 2 H+ + Nicotinamide adenine dinucleotide - reduced | cytosol | 1.2.1.72 | CAQ98698_1 or CAQ99862_1 | -
PERD: Erythronate 4-phosphate (4per) dehydrogenase | 4-Phospho-D-erythronate + Nicotinamide adenine dinucleotide ⇌ H+ + Nicotinamide adenine dinucleotide - reduced + 2-Oxo-3-hydroxy-4-phosphobutanoate | cytosol | 1.1.1.290 | CAQ99239_1 | -
FADRx: FAD reductase | Flavin adenine dinucleotide oxidized + H+ + Nicotinamide adenine dinucleotide - reduced → Flavin adenine dinucleotide reduced + Nicotinamide adenine dinucleotide | cytosol | 1.5.1.45 | CAQ99024_1 or CAR00818_1 or CAR01307_1 | -
FADRx2: FAD reductase | Flavin adenine dinucleotide oxidized + H+ + Nicotinamide adenine dinucleotide phosphate - reduced → Flavin adenine dinucleotide reduced + Nicotinamide adenine dinucleotide phosphate | cytosol | 1.5.1.45 | CAQ99688_1 and CAQ99689_1 | -
GDPDPK: GDP diphosphokinase | ATP + GDP → AMP + H+ + Guanosine 3',5'-bis(diphosphate) | cytosol | 2.7.6.5 | CAQ99712_1 or CAR00619_1 | -
PPGPPDP: Guanosine-3',5'-bis(diphosphate) 3'-diphosphatase | H2O + Guanosine 3',5'-bis(diphosphate) → GDP + Diphosphate | cytosol | 3.1.7.2 | CAR00619_1 | -
GTHRDHpp: Glutathione hydralase (periplasmic) | Reduced glutathione + H2O → Cys-Gly + L-Glutamate | periplasm | 3.4.19, 3.4.19.13 | CAR00390_1 | -
GTPCI: GTP cyclohydrolase I | GTP + H2O → 2-Amino-4-hydroxy-6-(erythro-1,2,3-trihydroxypropyl)dihydropteridine triphosphate + Formate + H+ | cytosol | 3.5.4.16 | CAQ99076_1 | -
DNTPPA: Dihydroneopterin triphosphate pyrophosphatase | 2-Amino-4-hydroxy-6-(erythro-1,2,3-trihydroxypropyl)dihydropteridine triphosphate + H2O → Dihydroneopterin monophosphate + H+ + Diphosphate | cytosol | 3.6.1.67 | CAQ96988_1 or CAQ98805_1 or CAQ99756_1 or CAR00797_1 | -
DNMPPA: Dihydroneopterin monophosphate dephosphorylase | Dihydroneopterin monophosphate + H2O → Dihydroneopterin + Phosphate | cytosol | 3.6.1.- | CAQ99756_1 or CAR00797_1 | -
DHNPA2r: Dihydroneopterin aldolase reversible | Dihydroneopterin ⇌ 6-hydroxymethyl dihydropterin + Glycolaldehyde | cytosol | 4.1.2.25 | CAR00020_1 | -
HPPK2: 6-hydroxymethyl-dihydropterin pyrophosphokinase | 6-hydroxymethyl dihydropterin + ATP → 6-hydroxymethyl-dihydropterin pyrophosphate + AMP + H+ | cytosol | 2.7.6.3 | CAQ97029_1 | -
GTPCII2: GTP cyclohydrolase II (25drapp) | GTP + 3 H2O → 2,5-Diamino-6-(ribosylamino)-4-(3H)-pyrimidinone 5'-phosphate + Formate + 2 H+ + Diphosphate | cytosol | 3.5.4.25 | CAQ98159_1 | -
DHPPDA2: Diaminohydroxyphosphoribosylaminopryrimidine deaminase (25drapp) | 2,5-Diamino-6-(ribosylamino)-4-(3H)-pyrimidinone 5'-phosphate + H+ + H2O → 5-Amino-6-(5'-phosphoribosylamino)uracil + Ammonium | cytosol | 3.5.4.26 | CAQ97286_1 | -
APRAUR: 5-amino-6-(5-phosphoribosylamino)uracil reductase | 5-Amino-6-(5'-phosphoribosylamino)uracil + H+ + Nicotinamide adenine dinucleotide phosphate - reduced → 5-Amino-6-(5'-phosphoribitylamino)uracil + Nicotinamide adenine dinucleotide phosphate | cytosol | 1.1.1.193 | CAQ97286_1 | -
PMDPHT: Pyrimidine phosphatase | 5-Amino-6-(5'-phosphoribitylamino)uracil + H2O → 4-(1-D-Ribitylamino)-5-aminouracil + Phosphate | cytosol | 3.1.3.- | CAR00987_1 | -
GTPDPK: GTP diphosphokinase | ATP + GTP → AMP + Guanosine 3'-diphosphate 5'-triphosphate + H+ | cytosol | 2.7.6.5 | CAQ99712_1 | -
GDPTPDP: Guanosine 3'-diphosphate 5'-triphosphate 3'-diphosphatase | Guanosine 3'-diphosphate 5'-triphosphate + H2O → GTP + Diphosphate | cytosol | 3.1.7.2 | CAR00619_1 | -
GTPDPDP: Guanosine-5'-triphosphate,3'-diphosphate diphosphatase | Guanosine 3'-diphosphate 5'-triphosphate + H2O → H+ + Phosphate + Guanosine 3',5'-bis(diphosphate) | cytosol | 3.6.1.40 | CAR00750_1 | -
HETZK: Hydroxyethylthiazole kinase | 4-Methyl-5-(2-hydroxyethyl)-thiazole + ATP → 4-Methyl-5-(2-phosphoethyl)-thiazole + ADP + H+ | cytosol | 2.7.1.50 | CAQ99024_1 | -
HMPK1: Hydroxymethylpyrimidine kinase (ATP) | 4-Amino-5-hydroxymethyl-2-methylpyrimidine + ATP → 4-Amino-2-methyl-5-phosphomethylpyrimidine + ADP + H+ | cytosol | 2.7.1.49 | CAQ99023_1 or CAQ99316_1 | -
ICHORS: Isochorismate synthase | Chorismate ⇌ Isochorismate | cytosol | 5.4.4.2 | CAQ97447_1 or CAQ99185_1 | -
ICHORT: Isochorismatase | H2O + Isochorismate → 2,3-Dihydro-2,3-dihydroxybenzoate + Pyruvate | cytosol | 3.3.2.1 | CAQ97449_1 | -
LIPATPT: Lipoate-ATP adenylate transferase | ATP + Lipoate → Lipoyl-AMP + Diphosphate | cytosol | 2.7.7.63 | CAR01349_1 | -
LIPAMPL: Lipoyl-adenylate protein ligase | Lipoyl-AMP → AMP + Lipoate (protein bound) | cytosol | - | CAR01349_1 | -
LIPOCT: Lipoyl(octanoyl) transferase | H+ + Octanoyl-ACP (n-C8:0ACP) → Acyl carrier protein + Octanoate (protein bound) | cytosol | - | CAQ97483_1 | -
MOHMT: 3-methyl-2-oxobutanoate hydroxymethyltransferase | 3-Methyl-2-oxobutanoate + H2O + 5,10-Methylenetetrahydrofolate → 2-Dehydropantoate + 5,6,7,8-Tetrahydrofolate | cytosol | 2.1.2.11 | CAQ97021_1 | -
DPR: 2-dehydropantoate 2-reductase | 2-Dehydropantoate + H+ + Nicotinamide adenine dinucleotide phosphate - reduced → Nicotinamide adenine dinucleotide phosphate + (R)-Pantoate | cytosol | 1.1.1.169 | CAQ97297_1 or CAR00746_1 | -
NADDP: NAD diphosphatase | H2O + Nicotinamide adenine dinucleotide → AMP + 2 H+ + NMN | cytosol | 3.6.1.9 | CAQ99309_1 or CAR00970_1 | -
NMNAT: Nicotinamide-nucleotide adenylyltransferase | ATP + H+ + NMN → Nicotinamide adenine dinucleotide + Diphosphate | cytosol | 2.7.7.18 | CAQ97493_1 or CAR01353_1 | -
NADK: NAD kinase | ATP + Nicotinamide adenine dinucleotide → ADP + H+ + Nicotinamide adenine dinucleotide phosphate | cytosol | 2.7.1.23 | CAQ99563_1 | -
NADN: NAD nucleosidase | H2O + Nicotinamide adenine dinucleotide → ADPribose + H+ + Nicotinamide | cytosol | 3.5.1.- | - | -
NNAM: Nicotinamidase | H2O + Nicotinamide → Nicotinate + Ammonium | cytosol | 3.5.1.19 | CAQ98687_1 or CAQ98807_1 | -
NAMNPP: Nicotinic acid mononucleotide pyrophosphorylase | ATP + H2O + Nicotinate + 5-Phospho-alpha-D-ribose 1-diphosphate → ADP + Nicotinate D-ribonucleotide + Phosphate + Diphosphate | cytosol | 6.3.4.21 | CAQ97836_1 | -
NADS1: NAD synthase (nh3) | ATP + Deamino-NAD+ + Ammonium → AMP + H+ + Nicotinamide adenine dinucleotide + Diphosphate | cytosol | 6.3.1.5 | CAQ98657_1 | -
NMNR: Nmn hydrolysis | H2O + NMN → Phosphate + N Ribosylnicotinamide C11H15N2O5 | extracellular space | 3.1.3.5 | CAQ99688_1 or CAQ99690_1 | -
OCTNLL: Octanoate non-lipoylated apo domain ligase | ATP + H+ + Octanoate (n-C8:0) → AMP + Octanoate (protein bound) + Diphosphate | cytosol | - | CAR01349_1 | -
RNMK: Ribosylnicotinamide kinase | ATP + N Ribosylnicotinamide C11H15N2O5 → ADP + H+ + NMN | cytosol | 2.7.1.22 | CAQ97351_1 or CAR01353_1 | -
TMK: Thiamine kinase | ATP + Thiamin → ADP + H+ + Thiamin monophosphate | cytosol | 2.7.1.89 | CAQ98005_1 | -
TYRL: Tyrosine lyase | S-Adenosyl-L-methionine + Nicotinamide adenine dinucleotide phosphate - reduced + L-Tyrosine → P-Cresol + 5'-Deoxyadenosine + Dehydroglycine + H+ + L-Methionine + Nicotinamide adenine dinucleotide phosphate | cytosol | 4.1.99.19 | CAR00964_1 | -

Genes: CAQ97322_1, CAQ98034_1, CAQ96894_1, CAQ96895_1, CAQ97046_1, CAQ97995_1, CAQ97996_1, CAQ98735_1, CAR00300_1, CAQ97774_1, CAQ99443_1, CAQ97093_1, CAR00809_1, CAQ98836_1, CAR00905_1, CAR00968_1, CAQ97286_1, CAQ97018_1, CAQ99524_1, CAQ97731_1, CAR00827_1, CAR00826_1, CAQ97675_1, CAQ98147_1, CAQ98088_1, CAR01018_1, CAQ97681_1, CAQ97683_1, CAQ99333_1, CAQ99903_1, CAR00837_1, CAR00003_1, CAQ97450_1, CAQ97448_1, CAQ96940_1, CAQ98513_1, CAQ99234_1, CAR00906_1, CAQ99182_1, CAQ97578_1, CAR00020_1, CAR00139_1, CAQ97293_1, CAQ96920_1, CAQ97816_1, CAQ99756_1, CAR00797_1, CAQ96988_1, CAQ98805_1, CAQ96990_1, CAQ97297_1, CAR00746_1, CAQ97059_1, CAQ97292_1, CAR00526_1, CAQ98698_1, CAQ99862_1, CAQ97436_1, CAQ99024_1, CAR00818_1, CAR01307_1, CAQ99688_1, CAQ99689_1, CAQ97231_1, CAQ97350_1, CAR01185_1, CAQ96916_1, CAQ97842_1, CAQ98559_1, CAR00687_1, CAQ97041_1, CAQ99712_1, CAR00619_1, CAQ99609_1, CAQ98090_1, CAQ97031_1, CAQ99304_1, CAR00443_1, CAR00390_1, CAQ99895_1, CAQ99076_1, CAQ98159_1, CAR00750_1, CAR01019_1, CAR00774_1, CAQ99023_1, CAQ99316_1, CAQ97029_1, CAQ97521_1, CAQ99420_1, CAQ99421_1, CAR00776_1, CAQ99419_1, CAQ97447_1, CAQ99185_1, CAQ97449_1, CAQ99217_1, CAQ99823_1, CAR01349_1, CAQ97483_1, CAQ97481_1, CAQ99338_1, CAQ99407_1, CAQ97531_1, CAQ99829_1, CAQ99670_1, CAQ99671_1, CAQ97684_1, CAQ97021_1, CAQ96901_1, CAQ97682_1, CAQ97685_1, CAQ97730_1, CAQ99309_1, CAR00970_1, CAQ99563_1, CAQ98657_1, CAQ97836_1, CAQ97493_1, CAR01353_1, CAQ99690_1, CAQ98687_1, CAQ98807_1, CAQ96995_1, CAQ97229_1, CAR00149_1, CAQ97811_1, CAQ99230_1, CAQ99661_1, CAQ99662_1, CAR00817_1, CAR00811_1, CAQ99184_1, CAQ97020_1, CAQ98547_1, CAR01142_1, CAQ96944_1, CAQ99513_1, CAQ97601_1, CAQ99239_1, CAR00987_1, CAR00952_1, CAQ97241_1, CAR00607_1, CAQ98092_1, CAR00824_1, CAR00601_1, CAQ98545_1, CAR00802_1, CAQ97585_1, CAQ98571_1, CAQ97287_1, CAQ97351_1, CAQ98588_1, CAQ98589_1, CAQ98590_1, CAQ98591_1, CAQ98592_1, CAQ98593_1, CAQ97440_1, CAQ97230_1, CAQ99078_1, CAQ99183_1, CAR00308_1, CAQ99180_1, CAQ99181_1, CAQ97295_1, CAR00963_1, CAR00964_1, CAR00965_1, CAR00966_1, CAQ99322_1, CAQ99592_1, CAQ99593_1, CAQ99594_1, CAQ99595_1, CAR00066_1, CAQ98005_1, CAQ97289_1, CAR00967_1, CAQ97060_1, CAR00772_1, CAR00773_1, CAR00971_1